Fructose and mannose metabolism in Methanocaldococcus vulcanius (strain ATCC 700851 / DSM 12094 / M7)
Subsystem of Path2Models BMID000000140852, a genome-scale metabolic model of Methanocaldococcus vulcanius (strain ATCC 700851 / DSM 12094 / M7). It holds 11 reactions and 13 genes.
The model assigns no subsystems; reactions are grouped by the KEGG pathway of their KEGG reaction, so a group may be only a fragment of its pathway. Arrows are two-way because the pipeline did not curate directions.

- D-fructofuranose 1,6-bisphosphate(4-) <=> D-glyceraldehyde 3-phosphate + glycerone phosphate in the intracellular. D-fructose-1,6-bisphosphate D-glyceraldehyde-3-phosphate-lyase (glycerone-phosphate-forming) (EC 4.1.2.13), encoded by METVU_RS01820 [Metvu_0368] or fbp [Metvu_0943] or METVU_RS07045 [Metvu_1437] or MetaCyc_GHFP_374_MONOMER or MetaCyc_GHFP_1454_MONOMER.
- glycerone phosphate <=> D-glyceraldehyde 3-phosphate in the intracellular. D-glyceraldehyde-3-phosphate aldose-ketose-isomerase (EC 5.3.1.1), encoded by tpiA [Metvu_1713] or MetaCyc_GHFP_1748_MONOMER.
- D-glyceraldehyde + glycerone phosphate <=> D-fructofuranose 1-phosphate(2-) in the intracellular. D-Fructose 1-phosphate D-glyceraldehyde-3-phosphate-lyase (EC 4.1.2.13), encoded by METVU_RS01820 [Metvu_0368] or fbp [Metvu_0943] or METVU_RS07045 [Metvu_1437] or MetaCyc_GHFP_374_MONOMER or MetaCyc_GHFP_1454_MONOMER.
- (S)-lactaldehyde + glycerone phosphate <=> L-fuculose 1-phosphate(2-) in the intracellular. L-Fuculose-1-phosphate lactaldehyde-lyase (EC 4.1.2.17), encoded by fucA [Metvu_0373].
- H2O + D-fructofuranose 1,6-bisphosphate(4-) <=> beta-D-fructofuranose 6-phosphate(2-) + phosphate in the intracellular. D-Fructose-1,6-bisphosphate 1-phosphohydrolase (EC 3.1.3.11), encoded by fbp [Metvu_0943] or pfkC [Metvu_0786].
- beta-D-fructofuranose 6-phosphate(2-) <=> D-mannopyranose 6-phosphate(2-) in the intracellular. D-mannose-6-phosphate aldose-ketose-isomerase (EC 5.3.1.8), encoded by METVU_RS02000 [Metvu_0406] or MetaCyc_GHFP_412_MONOMER.
- alpha-D-mannose 1-phosphate(2-) <=> D-mannopyranose 6-phosphate(2-) in the intracellular. D-mannose 6-phosphate 1,6-phosphomutase (EC 5.4.2.8), encoded by METVU_RS07050 [Metvu_1438] or MetaCyc_GHFP_1455_MONOMER.
- H(+) + D-fructofuranose 1,6-bisphosphate(4-) + ADP <=> ATP + beta-D-fructofuranose 6-phosphate(2-) in the intracellular. ATP:D-fructose-6-phosphate 1-phosphotransferase (EC 2.7.1.11), encoded by pfkC [Metvu_0786] or fbp [Metvu_0943].
- H(+) + D-fructofuranose 1,6-bisphosphate(4-) + phosphate <=> diphosphate(3-) + beta-D-fructofuranose 6-phosphate(2-) in the intracellular. diphosphate:D-fructose-6-phosphate 1-phosphotransferase (EC 2.7.1.90), encoded by pfkC [Metvu_0786] or fbp [Metvu_0943].
- H(+) + GTP + alpha-D-mannose 1-phosphate(2-) <=> diphosphate(3-) + GDP-alpha-D-mannose in the intracellular. GTP:alpha-D-mannose-1-phosphate guanylyltransferase (EC 2.7.7.13), encoded by METVU_RS02000 [Metvu_0406] or MetaCyc_GHFP_412_MONOMER.
- H(+) + GDP-alpha-D-mannose + phosphate <=> H(+) + GDP(2-) + alpha-D-mannose 1-phosphate(2-) in the intracellular. GDP:D-mannose-1-phosphate guanylyltransferase (EC 2.7.7.22), encoded by METVU_RS02000 [Metvu_0406].

Genes: METVU_RS01820, fbp, METVU_RS07045, MetaCyc_GHFP_374_MONOMER, MetaCyc_GHFP_1454_MONOMER, tpiA, MetaCyc_GHFP_1748_MONOMER, pfkC, METVU_RS02000, MetaCyc_GHFP_412_MONOMER, METVU_RS07050, MetaCyc_GHFP_1455_MONOMER, fucA